# Sulfur cycle - Psychrobacter sp. PRwf-1
KEGG pathway prw01320
Organism: Psychrobacter sp. PRwf-1 (Prokaryotes > Bacteria > other Gammaproteobacteria > Psychrobacter)
The steps and any description are KEGG's general ones. This genome's genes are matched to them by orthology.
Class: Pathway map

Sulfur is one of the six most common chemical elements CHNOPS that constitute living organisms. This map shows a biogeochemical cycle of sulfur compounds and how different microorganisms are responsible for chemical transformations under different environments including atmospheric, hydrospheric and lithospheric environments. Details of chemical reactions and responsible enzymes are shown in map00920 for Sulfur metabolism. Here chemical transformations are represented by KEGG modules, including sulfur reduction from elemental sulfur to hydrogen sulfide by sulfur-reducing bacteria and archaea, sulfide oxidation from hydrogen sulfide to elemental sulfur by sulfur-oxidizing phototrophs, sulfur oxidataion from thiosulfate to sulfate by sulfur-oxidizing chemotrophs, dissimilatory sulfate reduction by sulfate-reducing bacteria and archaea, and assimilatory sulfate reduction by both prokaryotes and eukaryotes excluding animals.

Reactions:
* Sulfate => Adenylyl sulfate. ATP + Sulfate <=> Diphosphate + Adenylyl sulfate (R00529, EC 2.7.7.4). Catalysed by sulfate adenylyltransferase: PsycPRwf_1111.
* 3'-Phosphoadenylyl sulfate => Sulfite. Thioredoxin + 3'-Phosphoadenylyl sulfate <=> Thioredoxin disulfide + Sulfite + Adenosine 3',5'-bisphosphate (R02021, EC 1.8.4.8). Catalysed by phosphoadenosine phosphosulfate reductase: PsycPRwf_1108.
* Sulfite => Hydrogen sulfide. Hydrogen sulfide + 3 NADP+ + 3 H2O <=> Sulfite + 3 NADPH + 3 H+ (R00858, EC 1.8.1.2). Catalysed by sulfite reductase (NADPH) hemoprotein beta-component: PsycPRwf_1110.
